78344.0 (lanl/friendlyNets): Propanoate metabolism
Organism: Bifidobacterium pullorum subsp. gallinarum
5 reactions and 5 genes.
The model file names no subsystems; reactions are grouped by the subsystem or pathway that their identifiers have in BiGG, VMH, KEGG or MetaCyc, so a group may be only a fragment of its pathway.

- CoA + 2-Oxobutyrate <=> Formate + Propionyl-CoA in the cytosol. propanoyl-CoA:formate C-propanoyltransferase (EC 2.3.1.-, 2.3.1.54), encoded by WP_129237153.1.
- Phosphate + Propionyl-CoA <=> Propionyl phosphate + CoA in the cytosol. propanoyl-CoA:phosphate propanoyltransferase (EC 2.3.1.-, 2.3.1.222, 2.3.1.8), encoded by WP_205730431.1.
- 1,2-Propanediol + NAD <=> L-Lactaldehyde + NADH + H+ in the cytosol. Propane-1,2-diol:NAD+ oxidoreductase (EC 1.1.1.77), encoded by WP_129237914.1.
- 2-Oxopropanal + NADPH + H+ <=> Acetol + NADP in the cytosol. aldose reductase (methylglyoxal) (EC 1.1.1.-), encoded by WP_129237873.1.
- Propanal + NADH + H+ <=> Optal + NAD in the cytosol. Propane-1,3-diol:NAD+ 1-oxidoreductase (EC 1.1.1.1, 1.1.1.202), encoded by WP_129237984.1.